One subsystem of blankName (saracardoso/Metabolic_Models), a genome-scale metabolic model of Homo sapiens: 230 reactions and 97 genes (part 1 of 2).

1. MAR01581, EC 1.14.13.17
   cholesterol + H+ + NADPH + O2 => 7alpha-hydroxycholesterol + H2O + NADP+  (endoplasmic reticulum)
   Genes: CYP7A1
   Evidence: PMID 1591235, 2106520, 7288293
   KEGG R01463; MetaNetX MNXR107010, MNXR124730 Closed in the default model.

2. MAR01584, EC 1.1.1.181
   7alpha-hydroxycholesterol + NAD+ => 7alpha-hydroxycholest-4-en-3-one + H+ + NADH  (endoplasmic reticulum)
   Genes: HSD3B7
   Rhea 11897, 11896; KEGG R04263 Closed in the default model.

3. MAR01589, EC 1.14.13.95
   7alpha-hydroxycholest-4-en-3-one + H+ + NADPH + O2 => 7alpha,12alpha-dihydroxycholest-4-en-3-one + H2O + NADP+  (endoplasmic reticulum)
   Genes: CYP8B1
   Evidence: PMID 1591235, 6806291
   Rhea 10505, 10504; KEGG R04826; MetaNetX MNXR102297, MNXR109144 Closed in the default model.

4. MAR01590, EC 1.14.13.95
   7alpha-hydroxycholest-4-en-3-one + H+ + NADH + O2 => 7alpha,12alpha-dihydroxycholest-4-en-3-one + H2O + NAD+  (endoplasmic reticulum)
   Genes: CYP8B1 Closed in the default model.

5. MAR01585, EC 1.1.1.181
   7alpha-hydroxycholesterol + NADP+ => 7alpha-hydroxycholest-4-en-3-one + H+ + NADPH  (endoplasmic reticulum)
   Genes: HSD3B7
   Evidence: PMID 12679481
   KEGG R04264; MetaNetX MNXR105366, MNXR108768 Closed in the default model.

6. MAR01595, EC 1.3.1.3, 1.3.99.6
   7alpha,12alpha-dihydroxycholest-4-en-3-one + H+ + NADPH => 7alpha,12alpha-dihydroxy-5beta-cholestan-3-one + NADP+  (cytosol)
   Genes: AKR1D1
   Evidence: PMID 7508385
   Rhea 46633, 46632; KEGG R04817; MetaNetX MNXR109138, MNXR124224 Closed in the default model.

7. MAR01598, EC 1.1.1.50
   7alpha,12alpha-dihydroxy-5beta-cholestan-3-one + H+ + NADH => 5beta-cholestan-3alpha,7alpha,12alpha-triol + NAD+  (cytosol)
   Genes: AKR1C4
   Evidence: PMID 1591235, 3459552
   KEGG R04824; MetaNetX MNXR109142, MNXR95669 Closed in the default model.

8. MAR01604, EC 1.14.13.15
   5beta-cholestan-3alpha,7alpha,12alpha-triol + H+ + NADPH + O2 => 5beta-cholestane-3alpha,7alpha,12alpha,26-tetrol + H2O + NADP+  (cytosol)
   Genes: CYP27A1
   Evidence: PMID 1591235, 271969, 4026854, 7077149
   KEGG R04807; MetaNetX MNXR109131 Closed in the default model.

9. MAR01608, EC 1.14.13.15
   5beta-cholestane-3alpha,7alpha,12alpha,26-tetrol + NAD+ => 3alpha,7alpha,12alpha-trihydroxy-5beta-cholestan-26-al + H+ + NADH  (cytosol)
   Genes: CYP27A1
   Evidence: PMID 1591235, 6338006
   KEGG R03507; MetaNetX MNXR108216 Closed in the default model.

10. MAR01611, EC 1.14.13.15
   3alpha,7alpha,12alpha-trihydroxy-5beta-cholestan-26-al + H2O + NAD+ => 3alpha,7alpha,12alpha-trihydroxy-5beta-cholestanate + 2 H+ + NADH  (cytosol)
   Genes: CYP27A1
   Evidence: PMID 1591235, 5723340, 5914340
   KEGG R03506; MetaNetX MNXR108215 Closed in the default model.

11. MAR01627, EC 6.2.1.7
   3alpha,7alpha,12alpha-trihydroxy-5beta-cholestanate + ATP + CoA => 25(R)THCA-CoA + AMP + PPi  (cytosol)
   Genes: SLC27A5 or SLC27A2
   Evidence: PMID 10479480, 10749848, 11980911
   KEGG R08733; MetaNetX MNXR112239

12. Aldehyde Dehydrogenase (NAD+), EC 1.2.1.3
   3alpha,7alpha,12alpha-trihydroxy-5beta-cholestanate + 2 H+ + NADH => H2O + NAD+ + 3alpha,7alpha,12alpha-trihydroxy-5beta-cholestan-27-al  (cytosol)
   Genes: ALDH3A1 or ALDH9A1
   Evidence: PMID 1591235 Closed in the default model.

13. RE2626C
   H2O + NADP+ + 3alpha,7alpha,12alpha-trihydroxy-5beta-cholestan-27-al => 3alpha,7alpha,12alpha-trihydroxy-5beta-cholestanate + 2 H+ + NADPH  (cytosol)
   Evidence: PMID 9210654, 9660774
   MetaNetX MNXR103704 Closed in the default model.

14. MAR01803, EC 1.14.13.15
   3alpha,7alpha,12alpha-trihydroxy-5beta-cholestan-26-al + H+ + NADH => 5beta-cholestane-3alpha,7alpha,12alpha,27-tetraol + NAD+  (cytosol)
   Genes: CYP27A1
   Evidence: PMID 9660774
   KEGG R03507; MetaNetX MNXR103703 Closed in the default model.

15. MAR01804, EC 1.14.13.-
   5beta-cholestane-3alpha,7alpha,12alpha,27-tetraol + H+ + NADPH + O2 => 5beta-cholestane-3alpha,7alpha,12alpha,27,27-pentaol + H2O + NADP+  (cytosol)
   Genes: CYP2E1 or CYP27A1
   Evidence: PMID 9210654, 9660774
   MetaNetX MNXR103851 Closed in the default model.

16. RE3252C
   5beta-cholestane-3alpha,7alpha,12alpha,27,27-pentaol => H2O + 3alpha,7alpha,12alpha-trihydroxy-5beta-cholestan-27-al  (cytosol)
   Evidence: PMID 9210654, 9660774
   MetaNetX MNXR103852 Closed in the default model.

17. RE3251C
   5beta-cholestane-3alpha,7alpha,12alpha,26-tetrol + H+ + NADPH + O2 => 5beta-cholestane-3alpha,7alpha,12alpha,27,27-pentaol + H2O + NADP+  (cytosol)
   Evidence: PMID 9210654, 9660774
   MetaNetX MNXR103851 Closed in the default model.

18. MAR01599, EC 1.1.1.50, 1.1.1.213
   7alpha,12alpha-dihydroxy-5beta-cholestan-3-one + H+ + NADPH => 5beta-cholestan-3alpha,7alpha,12alpha-triol + NADP+  (cytosol)
   Genes: AKR1C2 or AKR1C1 or AKR1C3 or AKR1C4
   Evidence: PMID 1591235, 3459552
   KEGG R04825; MetaNetX MNXR105379, MNXR109143 Closed in the default model.

19. MAR01605, EC 1.14.13.15
   5beta-cholestan-3alpha,7alpha,12alpha-triol + H+ + NADPH + O2 => 5beta-cholestane-3alpha,7alpha,12alpha,26-tetrol + H2O + NADP+  (mitochondria)
   Genes: CYP27A1
   Evidence: PMID 1708392, 2019602, 9660774
   KEGG R04807; MetaNetX MNXR102264, MNXR109131 Closed in the default model.

20. MAR01609, EC 1.14.13.15
   5beta-cholestane-3alpha,7alpha,12alpha,26-tetrol + NAD+ => 3alpha,7alpha,12alpha-trihydroxy-5beta-cholestan-26-al + H+ + NADH  (mitochondria)
   Genes: CYP27A1
   KEGG R03507; MetaNetX MNXR102265 Closed in the default model.

21. MAR01613, EC 1.14.13.15
   3alpha,7alpha,12alpha-trihydroxy-5beta-cholestan-26-al + NADH + O2 => 3alpha,7alpha,12alpha-trihydroxy-5beta-cholestanate + H2O + NAD+  (mitochondria)
   Genes: CYP27A1 Closed in the default model.

22. RE2626M
   3alpha,7alpha,12alpha-trihydroxy-5beta-cholestan-27-al + H2O + NADP+ <=> 3alpha,7alpha,12alpha-trihydroxy-5beta-cholestanate + 2 H+ + NADPH  (mitochondria)
   Genes: CYP27A1
   Evidence: PMID 9210654, 9660774

23. Aldehyde Dehydrogenase (NAD+), EC 1.2.1.3
   3alpha,7alpha,12alpha-trihydroxy-5beta-cholestanate + 2 H+ + NADH => 3alpha,7alpha,12alpha-trihydroxy-5beta-cholestan-27-al + H2O + NAD+  (mitochondria)
   Genes: ALDH2 or ALDH1B1 or ALDH7A1
   Evidence: PMID 1591235 Closed in the default model.

24. MAR01806, EC 1.14.13.15
   3alpha,7alpha,12alpha-trihydroxy-5beta-cholestan-27-al + H+ + NADH <=> 5beta-cholestane-3alpha,7alpha,12alpha,27-tetraol + NAD+  (mitochondria)
   Genes: CYP27A1
   Evidence: PMID 9660774
   KEGG R03507

25. MAR01802, EC 1.14.13.-
   5beta-cholestan-3alpha,7alpha,12alpha-triol + H+ + NADPH + O2 <=> 5beta-cholestane-3alpha,7alpha,12alpha,27-tetraol + H2O + NADP+  (mitochondria)
   Genes: CYP2E1 or CYP27A1
   Evidence: PMID 9660774, 9660774, 9210654
   KEGG R04807

26. MAR01805, EC 1.14.13.-
   5beta-cholestane-3alpha,7alpha,12alpha,27-tetraol + H+ + NADPH + O2 => 5beta-cholestane-3alpha,7alpha,12alpha,27,27-pentaol + H2O + NADP+  (mitochondria)
   Genes: CYP2E1 or CYP27A1
   Evidence: PMID 9210654, 9660774
   MetaNetX MNXR103851 Closed in the default model.

27. MAR01807, EC 1.14.13.15
   3alpha,7alpha,12alpha-trihydroxy-5beta-cholestan-27-al + H2O => 5beta-cholestane-3alpha,7alpha,12alpha,27,27-pentaol  (mitochondria)
   Genes: CYP27A1
   Evidence: PMID 9210654, 9660774
   MetaNetX MNXR103852 Closed in the default model.

28. MAR01614, EC 1.14.13.15
   3alpha,7alpha,12alpha-trihydroxy-5beta-cholestan-26-al + NADPH + O2 => 3alpha,7alpha,12alpha-trihydroxy-5beta-cholestanate + H2O + NADP+  (mitochondria)
   Genes: CYP27A1
   Evidence: PMID 1708392, 9660774
   KEGG R08761; MetaNetX MNXR102266, MNXR124731 Closed in the default model.

29. MAR01610, EC 1.14.13.15
   5beta-cholestane-3alpha,7alpha,12alpha,26-tetrol + NADP+ => 3alpha,7alpha,12alpha-trihydroxy-5beta-cholestan-26-al + H+ + NADPH  (mitochondria)
   Genes: CYP27A1
   Evidence: PMID 1708392, 9660774
   MetaNetX MNXR124729, MNXR97377 Closed in the default model.

30. RE2625M, EC 1.14.13.67
   5beta-cholestane-3alpha,7alpha,12alpha,26-tetrol + NAD+ => 3alpha,7alpha,12alpha-trihydroxy-5beta-cholestan-27-al + H+ + NADH  (mitochondria)
   Genes: CYP27A1
   Evidence: PMID 9660774 Closed in the default model.

31. RE3251M
   5beta-cholestane-3alpha,7alpha,12alpha,26-tetrol + H+ + NADPH + O2 => 5beta-cholestane-3alpha,7alpha,12alpha,27,27-pentaol + H2O + NADP+  (mitochondria)
   Genes: CYP27A1
   Evidence: PMID 9210654, 9660774
   MetaNetX MNXR103851 Closed in the default model.

32. MAR01624, EC 6.2.1.7
   3alpha,7alpha,12alpha-trihydroxy-5beta-cholestanate + ATP + CoA => 25(R)THCA-CoA + AMP + PPi  (endoplasmic reticulum)
   Genes: SLC27A5 or SLC27A2
   Evidence: PMID 10198260, 3183523, 8301225
   KEGG R08733; MetaNetX MNXR105207, MNXR108978 Closed in the default model.

33. MAR01625, EC 6.2.1.7
   3alpha,7alpha,12alpha-trihydroxy-5beta-cholestanate + ATP + CoA => 25(R)THCA-CoA + AMP + PPi  (peroxisome)
   Genes: SLC27A5 or SLC27A2
   KEGG R08733; MetaNetX MNXR105207 Closed in the default model.

34. MAR01632, EC 5.1.99.4
   25(R)THCA-CoA => 25(S)THCA-CoA  (peroxisome)
   Genes: AMACR
   Evidence: PMID 11864182, 11060344, 10709654, 11060344, 11060344
   KEGG R08734; MetaNetX MNXR112240

35. MAR01638, EC 1.3.3.6, 1.17.99.-
   25(S)THCA-CoA + FADH2 + O2 => 3alpha,7alpha,12alpha-trihydroxy-5beta-cholest-24-enoyl-CoA + FAD + 2 H2O  (peroxisome)
   Genes: ACOX3 or ACOX1

36. MAR01642, EC 4.2.1.107
   3alpha,7alpha,12alpha-trihydroxy-5beta-cholest-24-enoyl-CoA + H2O => (24R,25R)3alpha,7alpha,12alpha,24-tetrahydroxy-5beta-cholestanoyl-CoA  (peroxisome)
   Genes: ACAA1 and EHHADH and HSD17B4
   Evidence: PMID 8902629
   KEGG R04813; MetaNetX MNXR105377, MNXR109137

37. MAR01646, EC 1.1.1.35, 1.1.1.211
   (24R,25R)3alpha,7alpha,12alpha,24-tetrahydroxy-5beta-cholestanoyl-CoA + NAD+ => 3alpha,7alpha,12alpha-trihydroxy-5beta-24-oxocholestanoyl-CoA + H+ + NADH  (peroxisome)
   Genes: ACAA1 and EHHADH and HSD17B4
   Evidence: PMID 11330072
   KEGG R04812; MetaNetX MNXR105376, MNXR109136

38. MAR01652, EC 2.3.1.176, 2.3.1.16
   3alpha,7alpha,12alpha-trihydroxy-5beta-24-oxocholestanoyl-CoA + CoA => choloyl-CoA + propanoyl-CoA  (peroxisome)
   Genes: ACAA1 or SCP2 or MYO5B
   Evidence: PMID 1121274, 11356164, 6378901
   KEGG R03719; MetaNetX MNXR104297, MNXR108369

39. MAR01663, EC 3.1.2.27
   choloyl-CoA + H2O => cholate + CoA + H+  (peroxisome)
   Genes: ACOT8
   Evidence: PMID 11454857, 10944470, 10817395, 11673457
   Rhea 14542, 14541; KEGG R07296; MetaNetX MNXR103558, MNXR110971 Closed in the default model.

40. MAR01667, EC 2.3.1.65
   choloyl-CoA + taurine => CoA + taurocholate  (peroxisome)
   Genes: BAAT
   Evidence: PMID 10884298, 12239217, 12543708, 15026425, 3741411, 6884990
   KEGG R03720; MetaNetX MNXR108370, MNXR96203 Closed in the default model.

41. Bile Acid Coenzyme A: Amino Acid N-Acyltransferase, EC 2.3.1.65
   choloyl-CoA + glycine => CoA + glycocholate  (peroxisome)
   Genes: BAAT
   MetaNetX MNXR96202 Closed in the default model.

42. Hydroxysteroid (17-Beta) Dehydrogenase 4, EC 3.10.1.1
   3alpha,7alpha,12alpha-trihydroxy-5beta-cholest-24-enoyl-CoA + H+ + NADPH + O2 => 3alpha,7alpha,12alpha-trihydroxy-5beta-24-oxocholestanoyl-CoA + H2O + NADP+  (peroxisome)
   Genes: HSD17B4
   MetaNetX MNXR100720 Closed in the default model.

43. MAR01639, EC 1.3.3.6, 1.17.99.-
   25(S)THCA-CoA + O2 => 3alpha,7alpha,12alpha-trihydroxy-5beta-cholest-24-enoyl-CoA + H2O2  (peroxisome)
   Genes: ACOX3 or ACOX1
   Evidence: PMID 11356170, 8943006
   MetaNetX MNXR105369, MNXR124225

44. MAR01635, EC 5.1.99.4
   25(R)THCA-CoA => 25(S)THCA-CoA  (mitochondria)
   Genes: AMACR
   Evidence: PMID 11864182, 11060344, 10709654, 11060344, 11060344
   KEGG R08734; MetaNetX MNXR112240

45. MAR01637, EC 1.3.3.6, 1.17.99.-
   25(S)THCA-CoA + O2 => 3alpha,7alpha,12alpha-trihydroxy-5beta-cholest-24-enoyl-CoA + H2O2  (mitochondria)
   Genes: ACOX3 or ACOX1
   Evidence: PMID 10709654
   MetaNetX MNXR105369, MNXR124225

46. MAR01653, EC 2.3.1.176, 2.3.1.16
   3alpha,7alpha,12alpha-trihydroxy-5beta-24-oxocholestanoyl-CoA + CoA => choloyl-CoA + propanoyl-CoA  (mitochondria)
   Genes: ACAA1 or SCP2 or MYO5B
   Evidence: PMID 1121274, 11356164, 6378901
   KEGG R03719; MetaNetX MNXR104297, MNXR108369

47. MAR01662, EC 3.1.2.27
   choloyl-CoA + H2O => cholate + CoA + H+  (mitochondria)
   Genes: ACOT8
   Evidence: PMID 11454857, 10944470, 10817395, 11673457
   Rhea 14542, 14541; KEGG R07296; MetaNetX MNXR103558, MNXR110971

48. MAR03799, EC 3.1.2.2
   H2O + propanoyl-CoA => CoA + H+ + propanoate  (mitochondria)
   Genes: ACOT7 or ACOT2 or BAAT or ACOT4 or ACOT1 or ACOT6
   Evidence: PMID 11013297, 11013297
   Rhea 40104, 40103; MetaNetX MNXR103712 Closed in the default model.

49. MAR01659
   ATP [cytosol] + choloyl-CoA [cytosol] + H2O [cytosol] => ADP [cytosol] + choloyl-CoA [peroxisome] + H+ [cytosol] + Pi [cytosol]
   Genes: IDH3G or PDZD4 or ABCD1 or SLC6A8 or PNCK or DUSP9 or SSR4 or SRPK3 or BCAP31 or PLXNB3 or L1CAM
   Evidence: PMID 18619829
   MetaNetX MNXR106313 Closed in the default model.

50. MAR01660, EC 3.1.2.27
   choloyl-CoA + H2O => cholate + CoA + H+  (cytosol)
   Genes: ACOT8
   Evidence: PMID 10884298
   Rhea 14542, 14541; KEGG R07296; MetaNetX MNXR103558, MNXR110971 Closed in the default model.

51. MAR01830, EC 1.14.13.17
   cholate + H2O + NADP+ => 3alpha,12alpha-dihydroxy-5beta-cholanate + H+ + NADPH + O2  (cytosol)
   Genes: CYP7A1
   Evidence: PMID 12393855, 11344576
   MetaNetX MNXR103610

52. MAR01832, EC 6.2.1.7
   3alpha,12alpha-dihydroxy-5beta-cholanate + ATP + CoA <=> AMP + deoxycholoyl-CoA + PPi  (cytosol)
   Genes: SLC27A5 or SLC27A2
   Evidence: PMID 6639941
   MetaNetX MNXR103707

53. MAR01835, EC 2.3.1.65
   CoA + H+ + taurodeoxycholate <=> deoxycholoyl-CoA + taurine  (cytosol)
   Genes: BAAT
   Evidence: PMID 11980911, 11980911, 10884298
   MetaNetX MNXR103561

54. MAR10069
   deoxycholoyl-CoA + glycine => CoA + glycodeoxycholate  (cytosol) Closed in the default model.

55. Glycodeoxycholic acid sulfotransferase, EC 2.8.2.14
   glycodeoxycholate + PAPS => H+ + PAP + Glycodeoxycholic acid 3-sulfate  (cytosol)
   Genes: SULT2A1
   Evidence: PMID 16949895, 19131563, 25210150 Closed in the default model.

56. MAR01843, EC 2.8.2.14
   PAPS + taurolithocholate <=> H+ + PAP + sulfotaurolithocholate  (cytosol)
   Genes: SULT2A1
   KEGG R03987; MetaNetX MNXR108572

57. MAR01668, EC 2.3.1.65
   choloyl-CoA + taurine => CoA + taurocholate  (cytosol)
   Genes: BAAT
   Evidence: PMID 10884298, 12239217, 12543708, 15026425, 3741411, 6884990
   KEGG R03720; MetaNetX MNXR108370, MNXR96203

58. Taurocholic acid sulfotransferase, EC 2.8.2.14
   PAPS + taurocholate => H+ + PAP + Taurocholic acid 3-sulfate  (cytosol)
   Genes: SULT2A1
   Evidence: PMID 16949895, 19131563, 25210150 Closed in the default model.

59. MAR01723, EC 2.3.1.65
   chenodeoxycholoyl-CoA + taurine => CoA + taurochenodeoxycholate  (cytosol)
   Genes: BAAT
   Evidence: PMID 12810727, 6884990
   KEGG R08745

60. Taurochenodeoxycholic acid 6alpha-hydroxylase, EC 1.14.13.97
   NADPH + O2 + taurochenodeoxycholate => H2O + NADP+ + Taurohyocholic acid; N-(3alpha,6alpha,7alpha-Trihydroxy-5beta-cholan-24-oyl)taurine  (cytosol)
   Genes: CYP3A4
   Evidence: PMID 10216279, 17263554 Closed in the default model.

61. Taurochenodeoxycholic acid sulfotransferase, EC 2.8.2.14
   PAPS + taurochenodeoxycholate => H+ + PAP + Taurochenodeoxycholic acid 3-sulfate  (cytosol)
   Genes: SULT2A1
   Evidence: PMID 16949895, 19131563, 25210150 Closed in the default model.

62. MAR01841, EC 6.2.1.-, 2.3.1.65
   AMP + H+ + PPi + taurolithocholate <=> ATP + lithocholate + taurine  (cytosol)
   Genes: BAAT
   Evidence: PMID 11980911, 11980911

63. MAR01838, EC 1.14.13.97
   2 H+ + lithocholate + NADPH + O2 => H2O + hyodeoxycholate + NADP+  (cytosol)
   Genes: CYP3A4
   KEGG R07206; MetaNetX MNXR110894 Closed in the default model.

64. UDP-Glucuronosyltransferase (UGT) cytosolic (hyodeoxycholic acid), EC 2.4.1.17
   hyodeoxycholate + UDP-glucuronate => H+ + UDP + Hyodeoxycholic acid-24glucuronide, HDCA-24G  (cytosol)
   Genes: UGT2A3 or UGT2A1 or UGT1A3
   Evidence: PMID 10529008, 8244999, 21995321, 23756265 Closed in the default model.

65. UDP-Glucuronosyltransferase (UGT) cytosolic (hyodeoxycholic acid), EC 2.4.1.17
   hyodeoxycholate + UDP-glucuronate => H+ + UDP + Hyodeoxycholic acid-6glucuronide, HDCA-6G  (cytosol)
   Genes: UGT2A3 or UGT2B4 or UGT2B7 or UGT2A1
   Evidence: PMID 10529008, 8244999, 23756265 Closed in the default model.

66. MAR10121, EC 6.2.1.7
   ATP + CoA + hyodeoxycholate => AMP + H+ + PPi + hyodeoxycholoyl-CoA  (cytosol) Closed in the default model.

67. MAR10122
   H2O + hyodeoxycholoyl-CoA => CoA + hyodeoxycholate  (cytosol) Closed in the default model.

68. MAR10123
   taurine + hyodeoxycholoyl-CoA => CoA + H+ + tauro-hyodeoxycholic acid  (cytosol) Closed in the default model.

69. MAR10124
   glycine + hyodeoxycholoyl-CoA => CoA + H+ + glycohyodeoxycholic acid  (cytosol) Closed in the default model.

70. MAR01839, EC 1.14.13.95
   H+ + lithocholate + NADPH + O2 => 3alpha,12alpha-dihydroxy-5beta-cholanate + H2O + NADP+  (cytosol)
   Genes: CYP8B1
   Evidence: PMID 11980911
   MetaNetX MNXR103708 Closed in the default model.

71. MAR01834, EC 3.5.1.24
   3alpha,12alpha-dihydroxy-5beta-cholanate + glycine + H+ => glycodeoxycholate + H2O  (cytosol)
   KEGG R04486; MetaNetX MNXR108918 Closed in the default model.

72. 3-dehydro-deoxycholic acid formation, EC 1.14.13.97
   3alpha,12alpha-dihydroxy-5beta-cholanate + H+ + NADPH + O2 => 2 H2O + NADP+ + 3-dehydro-Deoxycholate  (cytosol)
   Genes: CYP3A4
   Evidence: PMID 15708356, 17263554 Closed in the default model.

73. UDP-Glucuronosyltransferase (UGT) cytosolic (deoxycholic acid), EC 2.4.1.17
   3alpha,12alpha-dihydroxy-5beta-cholanate + UDP-glucuronate => UDP + Deoxycholic acid-24glucuronide, CDA-24G  (cytosol)
   Genes: UGT2B7 or UGT2A1
   Evidence: PMID 23756265, 21995321 Closed in the default model.

74. UDP-Glucuronosyltransferase (UGT) cytosolic (deoxycholic acid), EC 2.4.1.17
   3alpha,12alpha-dihydroxy-5beta-cholanate + UDP-glucuronate => UDP + Deoxycholic acid-3glucuronide, CDA-3G  (cytosol)
   Genes: UGT2B7 or UGT2A1
   Evidence: PMID 23756265, 21995321 Closed in the default model.

75. Deoxycholic acid sulfotransferase, EC 2.8.2.14
   3alpha,12alpha-dihydroxy-5beta-cholanate + PAPS => H+ + PAP + Deoxycholic acid 3-sulfate  (cytosol)
   Genes: SULT2A1
   Evidence: PMID 16949895, 19131563, 25210150 Closed in the default model.

76. MAR01844, EC 6.2.1.-, 2.3.1.65
   AMP + glycolithocholate + H+ + PPi <=> ATP + glycine + lithocholate  (cytosol)
   Genes: BAAT
   Evidence: PMID 11980911, 11980911

77. MAR01670, EC 2.3.1.65
   choloyl-CoA + glycine => CoA + glycocholate  (cytosol)
   Genes: BAAT
   Evidence: PMID 10884298, 12239217, 12543708, 15026425, 3741411, 6884990
   KEGG R03718; MetaNetX MNXR108368, MNXR96202

78. Glycocholic acid sulfotransferase, EC 2.8.2.14
   glycocholate + PAPS => H+ + PAP + Glycocholic acid 3-sulfate  (cytosol)
   Genes: SULT2A1
   Evidence: PMID 16949895, 19131563, 25210150 Closed in the default model.

79. MAR01722, EC 2.3.1.65
   chenodeoxycholoyl-CoA + glycine => CoA + glycochenodeoxycholate  (cytosol)
   Genes: BAAT
   Evidence: PMID 12810727, 6884990
   KEGG R08744; MetaNetX MNXR96206 Closed in the default model.

80. Glycochenodeoxycholic acid sulfotransferase, EC 2.8.2.14
   glycochenodeoxycholate + PAPS => H+ + PAP + Glycochenodeoxycholic acid 3-sulfate  (cytosol)
   Genes: SULT2A1
   Evidence: PMID 16949895, 19131563, 25210150 Closed in the default model.

81. Formation of Glycoursodeoxycholate
   glycine + Ursodeoxycholyl Coenzyme A => CoA + glycoursodeoxycholate  (cytosol)
   Genes: BAAT
   Evidence: PMID 11344576, 6631218

82. Transport of Bile Acid, Glycoursodeoxycholate, Active Transport
   ATP [cytosol] + glycoursodeoxycholate [cytosol] + H2O [cytosol] => ADP [cytosol] + glycoursodeoxycholate [extracellular] + H+ [cytosol] + Pi [cytosol]
   Genes: ABCB11 or ABCC3 or ABCC11
   Evidence: PMID 19498215
   Rhea 50069, 50068 Closed in the default model.

83. Glycoursodeoxycholic acid sulfotransferase, EC 2.8.2.14
   glycoursodeoxycholate + PAPS => H+ + PAP + Glycoursodeoxycholic acid 3-sulfate  (cytosol)
   Genes: SULT2A1
   Evidence: PMID 16949895, 19131563, 25210150 Closed in the default model.

84. MAR10108
   glycine + hyocholoyl-CoA => CoA + H+ + glycohyocholic acid  (cytosol)
   Evidence: PMID 12810727, 6884990 Closed in the default model.

85. MAR10114
   glycine + dehydrocholoyl-CoA => CoA + H+ + glycodehydrocholic acid  (cytosol)
   Evidence: PMID 12810727, 6884990 Closed in the default model.

86. MAR10131
   glycine + ursodeoxycholoyl-CoA => CoA + glycoursodeoxycholate  (cytosol) Closed in the default model.

87. 3-dehydro-lithocholic acid formation, EC 1.14.13.97
   H+ + lithocholate + NADPH + O2 => 2 H2O + NADP+ + 3-dehydro-Lithocholate  (cytosol)
   Genes: CYP3A4
   Evidence: PMID 15708356, 17263554 Closed in the default model.

88. UDP-Glucuronosyltransferase (UGT) cytosolic (lithocholic acid), EC 2.4.1.17
   lithocholate + UDP-glucuronate => UDP + Lithocholic acid-24glucuronide, CDCA-24G  (cytosol)
   Genes: UGT2A3 or UGT2B7 or UGT2A1 or UGT1A3
   Evidence: PMID 17058234, 23756265, 25210150 Closed in the default model.

89. UDP-Glucuronosyltransferase (UGT) cytosolic (lithocholic acid), EC 2.4.1.17
   lithocholate + UDP-glucuronate => UDP + Lithocholic acid-3glucuronide, CDCA-3G  (cytosol)
   Genes: UGT2A3 or UGT2B7 or UGT2A1
   Evidence: PMID 17058234, 23756265, 25210150, 16749861, 10529008, 21995321 Closed in the default model.

90. Lithocholic acid sulfotransferase, EC 2.8.2.14
   lithocholate + PAPS => H+ + PAP + Lithocholic acid 3-sulfate  (cytosol)
   Genes: SULT2A1
   Evidence: PMID 16949895, 19131563, 25210150 Closed in the default model.

91. Formation of Tauroursodeoxycholate
   taurine + Ursodeoxycholyl Coenzyme A => CoA + tauroursodeoxycholate  (cytosol)
   Genes: BAAT
   Evidence: PMID 11344576, 6631218 Closed in the default model.

92. Transport of Bile Acid, Tauroursodeoxycholate, Active Transport
   ATP [cytosol] + H2O [cytosol] + tauroursodeoxycholate [cytosol] => ADP [cytosol] + H+ [cytosol] + Pi [cytosol] + tauroursodeoxycholate [extracellular]
   Genes: ABCB11 or ABCC3 or ABCC11
   Evidence: PMID 19498215
   Rhea 50073, 50072 Closed in the default model.

93. Tauroursodeoxycholic acid sulfotransferase, EC 2.8.2.14
   PAPS + tauroursodeoxycholate => H+ + PAP + Tauroursodeoxycholic acid 3-sulfate  (cytosol)
   Genes: SULT2A1
   Evidence: PMID 16949895, 19131563, 25210150 Closed in the default model.

94. MAR10099
   taurine + omega-muricholoyl-CoA => CoA + H+ + tauro-omega-muricholic acid  (cytosol)
   Evidence: PMID 12810727, 6884990 Closed in the default model.

95. MAR10107
   taurine + hyocholoyl-CoA => CoA + H+ + taurohyocholic acid  (cytosol)
   Evidence: PMID 12810727, 6884990 Closed in the default model.

96. MAR10113
   taurine + dehydrocholoyl-CoA => CoA + H+ + taurodehydrocholic acid  (cytosol)
   Evidence: PMID 12810727, 6884990 Closed in the default model.

97. MAR10130
   taurine + ursodeoxycholoyl-CoA => CoA + tauroursodeoxycholate  (cytosol)

98. 3-dehydrocholic acid formation, EC 1.14.13.97
   cholate + H+ + NADPH + O2 => 2 H2O + NADP+ + 3-Dehydrocholic acid; 3oxo-7alpha,12alpha-Dihydroxy-5beta-cholan-24-oic acid  (cytosol)
   Genes: CYP3A4
   Evidence: PMID 15708356, 17263554 Closed in the default model.

99. UDP-Glucuronosyltransferase (UGT) cytosolic (cholic acid), EC 2.4.1.17
   cholate + UDP-glucuronate => UDP + Cholic acid-24glucuronide, CA-24G  (cytosol)
   Genes: UGT2A1
   Evidence: PMID 10529008, 8244999, 21995321, 23756265 Closed in the default model.

100. Cholic acid sulfotransferase, EC 2.8.2.14
   cholate + PAPS => H+ + PAP + Cholic acid 3-sulfate  (cytosol)
   Genes: SULT2A1
   Evidence: PMID 16949895, 19131563, 25210150 Closed in the default model.

101. MAR01673, EC 1.3.1.3, 1.3.99.6
   7alpha-hydroxycholest-4-en-3-one + H+ + NADPH => 7alpha-hydroxy-5beta-cholestan-3-one + NADP+  (cytosol)
   Genes: AKR1D1
   Evidence: PMID 7508385
   Rhea 46641, 46640; KEGG R04817; MetaNetX MNXR109138, MNXR124222 Closed in the default model.

102. MAR01676, EC 1.1.1.213, 1.1.1.50
   7alpha-hydroxy-5beta-cholestan-3-one + H+ + NADPH => 5beta-cholestane-3alpha,7alpha-diol + NADP+  (cytosol)
   Genes: AKR1C2 or AKR1C1 or AKR1C3 or AKR1C4
   Evidence: PMID 1554355, 1591235, 3459552
   KEGG R04819; MetaNetX MNXR105378, MNXR109140 Closed in the default model.

103. MAR01681, EC 1.14.13.15
   5beta-cholestane-3alpha,7alpha-diol + H+ + NADPH + O2 => 5beta-cholestane-3alpha,7alpha,26-triol + H2O + NADP+  (cytosol)
   Genes: CYP27A1
   Evidence: PMID 1708392, 2019602, 9660774
   MetaNetX MNXR124746 Closed in the default model.

104. RE1826C, EC 1.1.1.1
   5beta-cholestane-3alpha,7alpha-diol + H+ + NADPH + O2 => H2O + NADP+ + 5beta-cholestane-3alpha,7alpha,27-triol  (cytosol)
   Evidence: PMID 11454857
   MetaNetX MNXR103553 Closed in the default model.

105. RE1804C, EC 1.5.3.11
   NAD+ + 5beta-cholestane-3alpha,7alpha,27-triol => 3alpha,7alpha-dihydroxy-5beta-cholestan-26-al + H+ + NADH  (cytosol)
   Evidence: PMID 9660774
   MetaNetX MNXR103540 Closed in the default model.

106. MAR01684, EC 1.1.1.1
   3alpha,7alpha-dihydroxy-5beta-cholestan-26-al + H+ + NADH => 5beta-cholestane-3alpha,7alpha,26-triol + NAD+  (cytosol)
   Genes: ADHFE1 or ADH6 or ADH1A or ADH7 or ADH1B or ADH5 or ADH4 or ADH1C
   Evidence: PMID 5487878, 6338006, 6379302
   KEGG R04805; MetaNetX MNXR105375, MNXR109129 Closed in the default model.

107. MAR01692, EC 1.2.1.3
   3alpha,7alpha-dihydroxy-5beta-cholestan-26-al + H2O + NAD+ => 3alpha,7alpha-dihydroxy-5beta-cholestanate + 2 H+ + NADH  (cytosol)
   Genes: ALDH3A2 or ALDH2 or ALDH1B1 or ALDH9A1 or ALDH7A1
   Evidence: PMID 11182138, 8155713, 9538213
   KEGG R04506; MetaNetX MNXR108934 Closed in the default model.

108. MAR01697, EC 6.2.1.28, 6.2.1.7
   3alpha,7alpha-dihydroxy-5beta-cholestanate + ATP + CoA => 25(R)DHCA-CoA + AMP + PPi  (cytosol)
   Genes: SLC27A5 or SLC27A2
   Evidence: PMID 10479480, 10749848, 11980911
   KEGG R08738; MetaNetX MNXR124747

109. Propionyl Coenzyme A C2-Trimethyltridecanoyltransferase, EC 2.3.1.154
   25(R)DHCA-CoA + CoA + O2 => chenodeoxycholoyl-CoA + H2O + propanoyl-CoA  (cytosol)
   Evidence: PMID 10706581
   MetaNetX MNXR103560 Closed in the default model.

110. MAR01718, EC 3.1.2.2
   chenodeoxycholoyl-CoA + H2O => chenodiol + CoA + H+  (cytosol)
   Genes: ACOT7 or ACOT2 or BAAT or ACOT4 or ACOT1 or ACOT6
   Evidence: PMID 11673457, 11454857, 10944470, 10817395
   KEGG R03974; MetaNetX MNXR103559 Closed in the default model.

111. MAR01726, EC 6.2.1.7
   AMP + chenodeoxycholoyl-CoA + PPi <=> ATP + chenodiol + CoA  (cytosol)
   Genes: SLC27A5 or SLC27A2
   Evidence: PMID 10749848, 10884298, 15026425, 438652, 6173037
   KEGG R08743; MetaNetX MNXR103559, MNXR105363

112. MAR01729, EC 2.8.2.14
   chenodiol + PAPS => H+ + PAP + sulfochenodeoxycholate  (cytosol)
   Genes: SULT2A1 Closed in the default model.

113. MAR01730, EC 3.1.6.2
   H2O + sulfochenodeoxycholate => chenodiol + H+ + sulfate  (cytosol)
   Genes: STS
   Evidence: PMID 1606923, 10049998

114. RE1807C, EC 5.3.3.8
   3alpha,7alpha-dihydroxy-5beta-cholestan-26-al + H2O + NADP+ => 3alpha,7alpha-dihydroxy-5beta-cholestanate + 2 H+ + NADPH  (cytosol)
   Evidence: PMID 9660774
   MetaNetX MNXR103542 Closed in the default model.

115. MAR01678, EC 1.1.1.50
   7alpha-hydroxy-5beta-cholestan-3-one + H+ + NADH => 5beta-cholestane-3alpha,7alpha-diol + NAD+  (cytosol)
   Genes: AKR1C4
   Evidence: PMID 1554355, 1591235, 3459552
   KEGG R04818; MetaNetX MNXR109139, MNXR95668 Closed in the default model.

116. MAR01682, EC 1.14.13.15
   5beta-cholestane-3alpha,7alpha-diol + H+ + NADPH + O2 => 5beta-cholestane-3alpha,7alpha,26-triol + H2O + NADP+  (mitochondria)
   Genes: CYP27A1
   Evidence: PMID 1708392, 2019602, 9660774
   MetaNetX MNXR124746 Closed in the default model.

Subsystem: Bile acid biosynthesis